A KEGG organism pathway
Organism: Bacteroides thetaiotaomicron 7330 (Prokaryotes > Bacteria > Bacteroidota > Bacteroides)
The steps and any description are KEGG's general ones. This genome's genes are matched to them by orthology.

## Genes
* mfd (Btheta7330_03123): Transcription-repair-coupling factor [K03723; EC 5.6.2.4]
* uvrA_1 (Btheta7330_01276): UvrABC system protein A [K03701]
* uvrA_2 (Btheta7330_02084): UvrABC system protein A [K03701]
* uvrB (Btheta7330_02076): UvrABC system protein B [K03702]
* uvrC (Btheta7330_05036): UvrABC system protein C [K03703]
* helD (Btheta7330_01121): Helicase IV [K03657; EC 5.6.2.4]
* pcrA (Btheta7330_02239): ATP-dependent DNA helicase PcrA [K03657; EC 5.6.2.4]
* polA (Btheta7330_05042): DNA polymerase I [K02335; EC 2.7.7.7]
* ligA (Btheta7330_02526): DNA ligase [K01972; EC 6.5.1.2]

Name of this pathway: Nucleotide excision repair - Bacteroides thetaiotaomicron 7330
KEGG pathway btho03420
Class: Genetic Information Processing > Replication and repair

Nucleotide excision repair (NER) is a mechanism to recognize and repair bulky DNA damage caused by compounds, environmental carcinogens, and exposure to UV-light. In humans hereditary defects in the NER pathway are linked to at least three diseases: xeroderma pigmentosum (XP), Cockayne syndrome (CS), and trichothiodystrophy (TTD). The repair of damaged DNA involves at least 30 polypeptides within two different sub-pathways of NER known as transcription-coupled repair (TCR-NER) and global genome repair (GGR-NER). TCR refers to the expedited repair of lesions located in the actively transcribed strand of genes by RNA polymerase II (RNAP II). In GGR-NER the first step of damage recognition involves XPC-hHR23B complex together with XPE complex (in prokaryotes, uvrAB complex). The following steps of GGR-NER and TCR-NER are similar.
